One subsystem of BH (cumbof/muODE), a genome-scale metabolic model of an organism or community that the file does not name: 19 reactions and 6 genes.

- H2O + NAD + L-Glutamate ⇌ H+ + NH3 + NADH + 2-Oxoglutarate in the cytosol. L-Glutamate:NAD+ oxidoreductase (deaminating) (EC 1.4.1.2), encoded by CP136423_1_3371. KEGG R00243; MetaNetX MNXR100085.
- ATP + CoA + Succinate ⇌ Phosphate + ADP + Succinyl-CoA in the cytosol. Succinate:CoA ligase (ADP-forming) (EC 6.2.1.5), encoded by CP136423_1_994 and CP136423_1_995. KEGG R00405; MetaNetX MNXR104635.
- Citrate ⇌ Isocitrate in the cytosol. citrate hydroxymutase (EC 4.2.1.3), encoded by CP136423_1_308. KEGG R01324; MetaNetX MNXR95384.
- NADP + Isocitrate → CO2 + NADPH + 2-Oxoglutarate in the cytosol. Isocitrate:NADP+ oxidoreductase (decarboxylating) (EC 1.1.1.42), encoded by CP136423_1_1534. KEGG R00267; MetaNetX MNXR100781.
- NADP + Isocitrate ⇌ H+ + NADPH + Oxalosuccinate in the cytosol. Isocitrate:NADP+ oxidoreductase (decarboxylating) (EC 1.1.1.42), encoded by CP136423_1_1534. KEGG R01899; MetaNetX MNXR105340.
- H+ + Oxalosuccinate → CO2 + 2-Oxoglutarate in the cytosol. oxalosuccinate carboxy-lyase (2-oxoglutarate-forming) (EC 1.1.1.42), encoded by CP136423_1_1534. KEGG R00268; MetaNetX MNXR105305.
- NADP + D-threo-Isocitric acid ⇌ H+ + NADPH + Oxalosuccinate in the cytosol. Isocitrate:NADP+ oxidoreductase (EC 1.1.1.42), encoded by CP136423_1_1534.
- NADP + D-erythro-Isocitric acid ⇌ H+ + NADPH + Oxalosuccinate in the cytosol. Isocitrate:NADP+ oxidoreductase (EC 1.1.1.42), encoded by CP136423_1_1534.
- Isocitrate ⇌ H2O + cis-Aconitate in the cytosol. isocitrate hydro-lyase (cis-aconitate-forming) (EC 4.2.1.3), encoded by CP136423_1_308. KEGG R01900; MetaNetX MNXR95387.
- Citrate ⇌ H2O + cis-Aconitate in the cytosol. citrate hydro-lyase (cis-aconitate-forming) (EC 4.2.1.3), encoded by CP136423_1_308. KEGG R01325; MetaNetX MNXR95386.
- D-threo-Isocitric acid ⇌ H2O + cis-Aconitate in the cytosol. isocitrate hydro-lyase (cis-aconitate-forming) (EC 4.2.1.3), encoded by CP136423_1_308.
- D-erythro-Isocitric acid ⇌ H2O + cis-Aconitate in the cytosol. isocitrate hydro-lyase (cis-aconitate-forming) (EC 4.2.1.3), encoded by CP136423_1_308.
- ATP + H2CO3 + Propionyl-CoA → Phosphate + H+ + ADP + D-methylmalonyl-CoA in the cytosol. Propanoyl-CoA:carbon-dioxide ligase (ADP-forming) (EC 6.4.1.3), encoded by CP136423_1_1707. KEGG R01859; MetaNetX MNXR103100.
- H+ + ATP + CoA + Itaconate ⇌ Phosphate + ADP + Itaconyl-CoA in the cytosol. Itaconate:CoA ligase (ADP-forming) (EC 6.2.1.5), encoded by CP136423_1_994 and CP136423_1_995. KEGG R02404; MetaNetX MNXR100884.
- 4 H+ + ATP + H2CO3 + Butyryl-CoA → Phosphate + ADP + Ethylmalonyl-CoA in the cytosol. butanoyl-CoA:carbon-dioxide ligase (ADP-forming) (EC 6.4.1.3), encoded by CP136423_1_1707. KEGG R08924; MetaNetX MNXR112415.
- Citrate ⇌ D-threo-Isocitric acid in the cytosol. citrate hydroxymutase (EC 4.2.1.3), encoded by CP136423_1_308.
- NADP + D-threo-Isocitric acid → CO2 + NADPH + 2-Oxoglutarate in the cytosol. Isocitrate:NADP+ oxidoreductase (decarboxylating) (EC 1.1.1.42), encoded by CP136423_1_1534.
- Citrate ⇌ D-erythro-Isocitric acid in the cytosol. citrate hydroxymutase (EC 4.2.1.3), encoded by CP136423_1_308.
- NADP + D-erythro-Isocitric acid → CO2 + NADPH + 2-Oxoglutarate in the cytosol. Isocitrate:NADP+ oxidoreductase (decarboxylating) (EC 1.1.1.42), encoded by CP136423_1_1534.

Subsystem: methylaspartate cycle